One subsystem of AGORA2 Pseudomonas fluorescens SBW25, a genome-scale metabolic model of Pseudomonas fluorescens SBW25, version 2.01: 12 reactions and 12 genes.
Reactions are grouped by the subsystem they have in other AGORA2 strains.

1. adenylsuccinate lyase, EC 4.3.2.2
   N6-(1,2-Dicarboxyethyl)-AMP ⇌ AMP + Fumarate  (cytoplasm)
   Genes: PFLU_RS18590

2. adenylosuccinate lyase, EC 4.3.2.2
   (S)-2-[5-Amino-1-(5-phospho-D-ribosyl)imidazole-4-carboxamido]succinate ⇌ 5-Amino-1-(5-Phospho-D-ribosyl)imidazole-4-carboxamide + Fumarate  (cytoplasm)
   Genes: PFLU_RS18590

3. Phosphoribosylaminoimidazolecarboxamide Formyltransferase, EC 2.1.2.3
   10-Formyltetrahydrofolate + 5-Amino-1-(5-Phospho-D-ribosyl)imidazole-4-carboxamide ⇌ 5-Formamido-1-(5-phospho-D-ribosyl)imidazole-4-carboxamide + 5,6,7,8-Tetrahydrofolate  (cytoplasm)
   Genes: 216595.4.847_12.peg

4. IMP Cyclohydrolase, EC 2.1.2.3, 3.5.4.10
   H2O + IMP ⇌ 5-Formamido-1-(5-phospho-D-ribosyl)imidazole-4-carboxamide  (cytoplasm)
   Genes: 216595.4.847_12.peg

5. Glutamine Phosphoribosyldiphosphate Amidotransferase, EC 2.4.2.14
   L-glutamine + H2O + 5-Phospho-alpha-D-ribose 1-diphosphate → L-glutamate + Diphosphate + 5-Phospho-beta-D-ribosylamine  (cytoplasm)
   Genes: 216595.4.4327.peg

6. phosphoribosylglycinamide synthetase, EC 6.3.4.13
   ATP + Glycine + 5-Phospho-beta-D-ribosylamine → ADP + N1-(5-Phospho-D-ribosyl)glycinamide + H+ + phosphate  (cytoplasm)
   Genes: 216595.4.846.peg

7. phosphoribosylglycinamide formyltransferase, irreversible, EC 2.1.2.2
   10-Formyltetrahydrofolate + N1-(5-Phospho-D-ribosyl)glycinamide → N2-Formyl-N1-(5-phospho-D-ribosyl)glycinamide + H+ + 5,6,7,8-Tetrahydrofolate  (cytoplasm)
   Genes: 216595.4.4643_3.peg or 216595.4.5152_4.peg

8. Phosphoribosylformylglycinamidine Synthase, EC 6.3.5.3
   ATP + N2-Formyl-N1-(5-phospho-D-ribosyl)glycinamide + L-glutamine + H2O → ADP + 2-(Formamido)-N1-(5-phospho-D-ribosyl)acetamidine + L-glutamate + H+ + phosphate  (cytoplasm)
   Genes: 216595.4.5168_5_6.peg or 216595.4.5168_5_6.peg

9. phosphoribosylaminoimidazole synthase, EC 6.3.3.1
   ATP + 2-(Formamido)-N1-(5-phospho-D-ribosyl)acetamidine → ADP + 5-amino-1-(5-phospho-D-ribosyl)imidazole + 2 H+ + phosphate  (cytoplasm)
   Genes: 216595.4.4642_8.peg

10. Phosphoribosylaminoimidazole carboxylase, EC 4.1.1.21
   5-amino-1-(5-phospho-D-ribosyl)imidazole + ATP + Bicarbonate → 5-amino-1-(5-phospho-D-ribosyl)imidazole-4-carboxylate + ADP + H+ + phosphate  (cytoplasm)
   Genes: 216595.4.6175_9.peg or 216595.4.6176_22.peg

11. phosphoribosylaminoimidazolesuccinocarboxamide synthase, EC 6.3.2.6
   5-amino-1-(5-phospho-D-ribosyl)imidazole-4-carboxylate + L-aspartate + ATP → (S)-2-[5-Amino-1-(5-phospho-D-ribosyl)imidazole-4-carboxamido]succinate + ADP + H+ + phosphate  (cytoplasm)
   Genes: 216595.4.1703_10.peg

12. GAR transformylase-T, EC 2.1.2.-
   ATP + Formate + N1-(5-Phospho-D-ribosyl)glycinamide → ADP + N2-Formyl-N1-(5-phospho-D-ribosyl)glycinamide + H+ + phosphate  (cytoplasm)
   Genes: PFLU_RS24605

Subsystem: Purine synthesis